Reactions with no subsystem in an organism or community that the file does not name (part 1 of 2)
Subsystem of gapfilled_cpd00067_c0 (C-CoMP-STC/GEM-mit1002), a genome-scale metabolic model of an organism or community that the file does not name. It holds 315 reactions and 235 genes.

- ATP + CoA + fa6 → PPi + AMP + fa6coa in the cytosol. FACOAL160(ISO) (EC 6.2.1.3), encoded by 2502 or 3251 or 2279 or 2454 or 744 or 2455 or 781.
- Glycerol-3-phosphate + fa6coa → CoA + 1-isohexadecanoyl-sn-glycerol 3-phosphate in the cytosol. isohexadecanoyl-glycerol-3-phosphate O-acyltransferase (EC 2.3.1.15), encoded by 3918.
- CoA + Myristoyl-ACP ⇌ Myristoyl-CoA + ACP in the cytosol. [Acyl-carrier-protein] acetyltransferase, encoded by 1663.
- H2O + Myristoyl-CoA → CoA + H+ + Myristic acid in the cytosol. myristoyl-CoA hydrolase (EC 3.1.2.2), encoded by 1938.
- H2O + 2-Acyl-sn-glycero-3-phosphoethanolamine tetradecanoyl ⇌ H+ + Glycerophosphoethanolamine + Myristic acid in the cytosol. Lysophospholipase L2 (2-acylglycerophosphoethanolamine, n-C14:0) (EC 3.1.1.5), encoded by 465 or 1262 or 2939.
- H2O + 1-Acyl-sn-glycero-3-phosphoethanolamine hexadec-9-enoyl ⇌ H+ + Glycerophosphoethanolamine + hexadecenoate in the cytosol. Lysophospholipase L1 (2-acylglycerophosphoethanolamine, n-C16:1) (periplasm) (EC 3.1.1.5), encoded by 465 or 1262 or 2939.
- H2O + 2-Acyl-sn-glycero-3-phosphoethanolamine dodecanoyl ⇌ H+ + Glycerophosphoethanolamine + ddca in the cytosol. Lysophospholipase L2 (2-acylglycerophosphoethanolamine, n-C12:0) (EC 3.1.1.5), encoded by 465 or 1262 or 2939.
- H2O + L-2-Lysophosphatidylethanolamine ⇌ H+ + Glycerophosphoethanolamine + octadecenoate in the cytosol. Lysophospholipase L1 (2-acylglycerophosphoethanolamine, n-C18:1) (periplasm) (EC 3.1.1.5), encoded by 465 or 1262 or 2939.
- H2O + 2-Acyl-sn-glycero-3-phosphoethanolamine (n-C16:0) ⇌ H+ + Palmitate + Glycerophosphoethanolamine in the cytosol. Lysophospholipase L2 (2-acylglycerophosphoethanolamine, n-C16:0) (EC 3.1.1.5), encoded by 465 or 1262 or 2939.
- H2O + 1-hexadecanoyl-sn-glycerol 3-phosphate ⇌ 2 H+ + Glycerol-3-phosphate + Palmitate in the cytosol. Lysophospholipase L1 (2-acylglycerophosphotidate, n-C16:0) (periplasm) (EC 3.1.1.5), encoded by 465 or 1262 or 2939.
- Glycerol-3-phosphate + CDP-1,2-diisopentadecanoylglycerol ⇌ CMP + Diisopentadecanoylphosphatidylglycerophosphate in the cytosol. isopentadecanoyl-CDPdiacylglycerol:sn-glycerol-3-phosphate 3-phosphatidyltransferase (EC 2.7.8.5), encoded by 2069.
- H2O + Diisopentadecanoylphosphatidylglycerophosphate → Phosphate + H+ + Diisopentadecanoylphosphatidylglycerol in the cytosol. isopentadecanoyl-Phosphatidylglycerophosphate phosphohydrolase (EC 3.1.3.27), encoded by 2604.
- Glycerol-3-phosphate + fa4coa → CoA + 1-anteisopentadecanoyl-sn-glycerol 3-phosphate in the cytosol. anteisopentadecanoyl-glycerol-3-phosphate O-acyltransferase (EC 2.3.1.15), encoded by 3918.
- Glycerol-3-phosphate + fa11coa → CoA + 1-isoheptadecanoyl-sn-glycerol 3-phosphate in the cytosol. isoheptadecanoyl-glycerol-3-phosphate O-acyltransferase (EC 2.3.1.15), encoded by 3918.
- H2O + 2-dodecanoyl-sn-glycerol 3-phosphate ⇌ 2 H+ + Glycerol-3-phosphate + ddca in the cytosol. Lysophospholipase L2 (2-acylglycerophosphotidate, n-C12:0) (EC 3.1.1.5), encoded by 465 or 1262 or 2939.
- H2O + 1-dodecanoyl-sn-glycerol 3-phosphate ⇌ H+ + Glycerol-3-phosphate + ddca in the cytosol. Lysophospholipase L1 (2-acylglycerophosphotidate, n-C12:0) (periplasm) (EC 3.1.1.5), encoded by 465 or 1262 or 2939.
- H2O + 2-octadec-11-enoyl-sn-glycerol 3-phosphate ⇌ 2 H+ + Glycerol-3-phosphate + octadecenoate in the cytosol. Lysophospholipase L2 (2-acylglycerophosphotidate, n-C18:1) (EC 3.1.1.5), encoded by 465 or 1262 or 2939.
- H2O + 1-octadec-11-enoyl-sn-glycerol 3-phosphate ⇌ 2 H+ + Glycerol-3-phosphate + octadecenoate in the cytosol. Lysophospholipase L1 (2-acylglycerophosphotidate, n-C18:1) (periplasm) (EC 3.1.1.5), encoded by 465 or 1262 or 2939.
- Glycerol-3-phosphate + CDP-1,2-dianteisopentadecanoylglycerol ⇌ CMP + Dianteisopentadecanoylphosphatidylglycerophosphate in the cytosol. anteisopentadecanoyl-CDPdiacylglycerol:sn-glycerol-3-phosphate 3-phosphatidyltransferase (EC 2.7.8.5), encoded by 2069.
- H2O + Dianteisopentadecanoylphosphatidylglycerophosphate → Phosphate + H+ + Dianteisopentadecanoylphosphatidylglycerol in the cytosol. anteisopentadecanoyl-Phosphatidylglycerophosphate phosphohydrolase (EC 3.1.3.27), encoded by 2604.
- H+ + Glycerol-3-phosphate + Octadecanoyl-ACP → ACP + 1-octadecanoyl-sn-glycerol 3-phosphate in the cytosol. glycerol-3-phosphate acyltransferase (C18:0) (EC 2.3.1.15), encoded by 3918.
- CoA + H+ + Octodecanoyl-ACP ⇌ strcoa + ACP in the cytosol. stearyl-ACP:[acyl-carrier-protein] transferase (EC 2.3.1.3), encoded by 1663.
- ATP + ACP + hexadecenoate → PPi + AMP + 2 H+ + Hexadecenoyl-ACP in the cytosol. acyl-[acyl-carrier-protein] synthetase  (n-C16:1) (EC 6.2.1.20), encoded by 1665.
- 2 H+ + Glycerol-3-phosphate + Hexadecenoyl-ACP → ACP + 1-hexadec-9-enoyl-sn-glycerol 3-phosphate in the cytosol. glycerol-3-phosphate acyltransferase (C16:1) (EC 2.3.1.15), encoded by 3918.
- ATP + ddca + ACP → PPi + AMP + H+ + Dodecanoyl-ACP in the cytosol. laurate-[acyl-carrier-protein] ligase (EC 6.2.1.20), encoded by 1665.
- Glycerol-3-phosphate + Dodecanoyl-ACP → ACP + 1-dodecanoyl-sn-glycerol 3-phosphate in the cytosol. glycerol-3-phosphate acyltransferase (C12:0) (EC 2.3.1.15), encoded by 3918 or 1665.
- ATP + ACP + tetradecenoate → PPi + AMP + 2 H+ + Tetradecenoyl-ACP in the cytosol. acyl-[acyl-carrier-protein] synthetase  (n-C14:1) (EC 6.2.1.20), encoded by 1665.
- 2 H+ + Glycerol-3-phosphate + Tetradecenoyl-ACP → ACP + 1-tetradec-7-enoyl-sn-glycerol 3-phosphate in the cytosol. glycerol-3-phosphate acyltransferase (C14:1) (EC 2.3.1.15), encoded by 1665 or 3918.
- 0.031 DNA + 0.563 Protein + 0.21 mRNA + 0.00280458 CoA + 0.00280458 ACP + 0.00280458 NAD + 0.00280458 NADP + 0.00280458 K+ + 0.00280458 Mg + 0.00280458 fe3 + 0.00280458 Ca2+ + 0.00280458 Cl- + 0.00280458 Co2+ + 0.00280458 Cu2+ + 0.00280458 FAD + 0.00280458 Fe2+ + 0.00280458 Mn2+ + 0.00280458 Sulfate + 0.00280458 Zn2+ + 0.00280458 Pyridoxal phosphate + 0.00280458 Riboflavin + 0.00280458 S-Adenosyl-L-methionine + 0.00280458 10-Formyltetrahydrofolate + 0.00280458 Tetrahydrofolate + 0.00280458 5-Methyltetrahydrofolate + 0.00280458 GSH + 0.00280458 Heme + 0.00280458 Siroheme + 0.00280458 Spermidine + 0.00280458 Putrescine + 0.00280458 TPP + 0.00280458 Ubiquinone-8 + 0.00280458 2-Demethylmenaquinone 8 + 0.00280458 Menaquinone 8 + 0.00280458 Calomide + 0.00280458 BIOT + 0.00280458 UDP-N-acetylglucosamine + 0.00280458 FMN + 0.0311018 Stearoylcardiolipin (B. subtilis) + 0.0311018 Phosphatidylglycerol dioctadecanoyl + 0.0311018 phosphatidylethanolamine dioctadecanoyl + 0.0250024 core oligosaccharide lipid A + 0.0250024 Bactoprenyl diphosphate + 0.0250024 Peptidoglycan polymer (n subunits) + 40 ATP + 40 H2O → 0.00280458 apo-ACP + 39.9972 Phosphate + 0.00280458 Dimethylbenzimidazole + 0.00280458 Cobinamide + 0.0250024 Peptidoglycan polymer (n-1 subunits) + 40 ADP + 40 H+ + Biomass in the cytosol. GramNegativeBiomass, no gene assigned.
- Undecaprenyl-diphospho-N-acetylmuramoyl--N-acetylglucosamine-L-ala-D-glu-meso-2-6-diaminopimeloyl-D-ala-D-ala + Peptidoglycan polymer (n-1 subunits) ⇌ Bactoprenyl diphosphate + Peptidoglycan polymer (n subunits) in the cytosol. Peptidoglycan subunit synthesis, encoded by 392 or 438.
- H2O + 1-tetradec-7-enoyl-sn-glycerol 3-phosphate → 2 H+ + Glycerol-3-phosphate + tetradecenoate in the cytosol. Lysophospholipase L1 (2-acylglycerophosphotidate, n-C14:1) (periplasm) (EC 3.1.1.5), encoded by 465 or 1262 or 2939.
- Glycerol-3-phosphate + CDP-1,2-dihexadecanoylglycerol ⇌ CMP + Phosphatidylglycerophosphate dihexadecanoyl in the cytosol. Phosphatidylglycerol synthase (n-C16:0) (EC 2.7.8.5), encoded by 2069.
- H2O + Phosphatidylglycerophosphate dihexadecanoyl → Phosphate + H+ + Phosphatidylglycerol dihexadecanoyl in the cytosol. phosphatidylglycerol phosphate phosphatase (n-C16:0) (EC 3.1.3.27), encoded by 2604.
- applipoprotein + Phosphatidylglycerol dihexadecanoyl ⇌ H+ + Lipoprotein + 2-Acyl-sn-glycero-3-phosphoglycerol hexadecanoyl in the cytosol. apolipoprotein N-acyltransferase (phosphatidylglycerol, periplasm), encoded by 1423.
- applipoprotein + phosphatidylethanolamine dihexadecanoyl ⇌ H+ + Lipoprotein + 2-Acyl-sn-glycero-3-phosphoethanolamine (n-C16:0) in the cytosol. apolipoprotein N-acyltransferase (phosphatidylethanolamine, periplasm), encoded by 1423.
- H2O + 2-Acyl-sn-glycero-3-phosphoglycerol hexadecanoyl ⇌ H+ + Palmitate + Glycerophosphoglycerol in the cytosol. Lysophospholipase L2 (2-acylglycerophosphoglycerol, n-C16:0) (EC 3.1.1.5), encoded by 465 or 1262 or 2939.
- H2O + 2-hexadecanoyl-sn-glycerol 3-phosphate ⇌ 2 H+ + Glycerol-3-phosphate + Palmitate in the cytosol. Lysophospholipase L2 (2-acylglycerophosphotidate, n-C16:0) (EC 3.1.1.5), encoded by 465 or 1262 or 2939.
- Glycerol-3-phosphate + CDP-1,2-dioctadec-11-enoylglycerol ⇌ CMP + Phosphatidylglycerophosphate dioctadec-11-enoyl in the cytosol. Phosphatidylglycerol synthase (n-C18:1) (EC 2.7.8.5), encoded by 2069.
- H2O + Phosphatidylglycerophosphate dioctadec-11-enoyl → Phosphate + H+ + Phosphatidylglycerol dioctadec-11-enoyl in the cytosol. phosphatidylglycerol phosphate phosphatase (n-C18:1) (EC 3.1.3.27), encoded by 2604.
- H2O + 2-octadecanoyl-sn-glycerol 3-phosphate ⇌ 2 H+ + Glycerol-3-phosphate + ocdca in the cytosol. Lysophospholipase L2 (2-acylglycerophosphotidate, n-C18:0) (EC 3.1.1.5), encoded by 465 or 1262 or 2939.
- Glycerol-3-phosphate + fa3coa → CoA + 1-isopentadecanoyl-sn-glycerol 3-phosphate in the cytosol. isopentadecanoyl-glycerol-3-phosphate O-acyltransferase (EC 2.3.1.15), encoded by 3918.
- H2O + 1-octadecanoyl-sn-glycerol 3-phosphate ⇌ H+ + Glycerol-3-phosphate + ocdca in the cytosol. Lysophospholipase L1 (2-acylglycerophosphotidate, n-C18:0) (periplasm) (EC 3.1.1.5), encoded by 465 or 1262 or 2939.
- Glycerol-3-phosphate + CDP-1,2-diisohexadecanoylglycerol ⇌ CMP + Diisohexadecanoylphosphatidylglycerophosphate in the cytosol. isohexadecanoyl-CDPdiacylglycerol:sn-glycerol-3-phosphate 3-phosphatidyltransferase (EC 2.7.8.5), encoded by 2069.
- H2O + Diisohexadecanoylphosphatidylglycerophosphate → Phosphate + H+ + Diisohexadecanoylphosphatidylglycerol in the cytosol. isohexadecanoyl-Phosphatidylglycerophosphate phosphohydrolase (EC 3.1.3.27), encoded by 2604.
- H2O + 2-hexadec-9-enoyl-sn-glycerol 3-phosphate ⇌ 2 H+ + Glycerol-3-phosphate + hexadecenoate in the cytosol. Lysophospholipase L2 (2-acylglycerophosphotidate, n-C16:1) (EC 3.1.1.5), encoded by 465 or 1262 or 2939.
- Glycerol-3-phosphate + Menaquinone 8 → Glycerone-phosphate + Menaquinol 8 in the cytosol. glycerol-3-phosphate dehydrogenase (menaquinone-8) (EC 1.1.99.5), encoded by 193.
- H2O + Glycerone-phosphate → Phosphate + Glycerone in the cytosol. Glycerone phosphate phosphohydrolase (alkaline optimum) (EC 3.1.3.1, 3.1.3.2), encoded by 2338 or 2948 or 2731.
- Fumarate + Menaquinol 8 ⇌ Succinate + Menaquinone 8 in the cytosol. fumarate reductase (EC 1.3.99.1), encoded by 1866 and 1865.
- Fumarate + 2-Demethylmenaquinol 8 ⇌ Succinate + 2-Demethylmenaquinone 8 in the cytosol. fumarate reductase (EC 1.3.99.1), encoded by 1866 and 1865.
- NADH + H+ + 2-Demethylmenaquinone 8 → NAD + 2-Demethylmenaquinol 8 in the cytosol. quinone reductase (EC 1.6.5.2, 1.6.5.3), encoded by 3764.
- NADH + H+ + Menaquinone 8 → NAD + Menaquinol 8 in the cytosol. NADH dehydrogenase (menaquinone-8 & 0 protons) (EC 1.6.5.3), encoded by 3764.
- S-Dihydroorotate + Menaquinone 8 → Orotate + Menaquinol 8 in the cytosol. dihydroorotic acid (menaquinone-8) (EC 1.3.3.1), encoded by 1954.
- L-Lactate + Menaquinone 8 → Pyruvate + Menaquinol 8 in the cytosol. L-Lactate dehydrogenase (menaquinone) (EC 1.1.2.3), encoded by 3189 or 3602 or 3221.
- Pyruvate + UTP → UDP + Phosphoenolpyruvate + H+ in the cytosol. UTP:pyruvate 2-O-phosphotransferase (EC 2.7.1.40), encoded by 2326.
- Pyruvate + CTP → Phosphoenolpyruvate + H+ + CDP in the cytosol. CTP:pyruvate 2-O-phosphotransferase (EC 2.7.1.40), encoded by 2326.
- Glycerol-3-phosphate + CDP-1,2-dioctadecanoylglycerol ⇌ CMP + Phosphatidylglycerophosphate dioctadecanoyl in the cytosol. Phosphatidylglycerol synthase (n-C18:0) (EC 2.7.8.5), encoded by 2069.
- H2O + Phosphatidylglycerophosphate dioctadecanoyl → Phosphate + H+ + Phosphatidylglycerol dioctadecanoyl in the cytosol. phosphatidylglycerol phosphate phosphatase (n-C18:0) (EC 3.1.3.27), encoded by 2604.
- Glycerol-3-phosphate + Myristoyl-ACP → ACP + 1-tetradecanoyl-sn-glycerol 3-phosphate in the cytosol. glycerol-3-phosphate acyltransferase (C14:0) (EC 2.3.1.15), encoded by 3918.
- H+ + Myristoyl-ACP + 1-tetradecanoyl-sn-glycerol 3-phosphate → ACP + 1,2-ditetradecanoyl-sn-glycerol 3-phosphate in the cytosol. 1-tetradecanoyl-sn-glycerol 3-phosphate O-acyltransferase (n-C14:0) (EC 2.3.1.51), encoded by 3084.
- CTP + 1,2-ditetradecanoyl-sn-glycerol 3-phosphate → PPi + H+ + CDP-1,2-ditetradecanoylglycerol in the cytosol. CDP-diacylglycerol synthetase (n-C14:0) (EC 2.7.7.41), encoded by 983.
- L-Serine + CDP-1,2-ditetradecanoylglycerol → CMP + 2 H+ + phosphatidylserine ditetradecanoyl in the cytosol. Phosphatidylserine syntase (n-C14:0) (EC 2.7.8.8), encoded by 2578.
- 2 H+ + phosphatidylserine ditetradecanoyl → CO2 + phosphatidylethanolamine ditetradecanoyl in the cytosol. Phosphatidylserine decarboxylase (n-C14:0) (EC 4.1.1.65), encoded by 480.
- Glycerol-3-phosphate + CDP-1,2-ditetradecanoylglycerol ⇌ CMP + Phosphatidylglycerophosphate ditetradecanoyl in the cytosol. Phosphatidylglycerol synthase (n-C14:0) (EC 2.7.8.5), encoded by 2069.
- H2O + Phosphatidylglycerophosphate ditetradecanoyl → Phosphate + H+ + Phosphatidylglycerol ditetradecanoyl in the cytosol. phosphatidylglycerol phosphate phosphatase (n-C14:0) (EC 3.1.3.27), encoded by 2604.
- H2O + 1-tetradecanoyl-sn-glycerol 3-phosphate ⇌ H+ + Glycerol-3-phosphate + Myristic acid in the cytosol. Lysophospholipase L1 (2-acylglycerophosphotidate, n-C14:0) (periplasm) (EC 3.1.1.5), encoded by 465 or 1262 or 2939.
- Glycerol-3-phosphate + fa1coa → CoA + 1-isotetradecanoyl-sn-glycerol 3-phosphate in the cytosol. isotetradecanoyl-glycerol-3-phosphate O-acyltransferase (EC 2.3.1.15), encoded by 3918.
- Glycerol-3-phosphate + Myristoyl-CoA → CoA + 1-tetradecanoyl-sn-glycerol 3-phosphate in the cytosol. myristoyl-glycerol-3-phosphate O-acyltransferase (EC 2.3.1.15), encoded by 3918.
- 2 H+ + Glycerol-3-phosphate + Octadecenoyl-ACP → ACP + 1-octadec-11-enoyl-sn-glycerol 3-phosphate in the cytosol. glycerol-3-phosphate acyltransferase (C18:1) (EC 2.3.1.15), encoded by 3918.
- H+ + Octadecenoyl-ACP + 1-octadec-11-enoyl-sn-glycerol 3-phosphate → ACP + 1,2-dioctadec-11-enoyl-sn-glycerol 3-phosphate in the cytosol. 1-octadec-7-enoyl-sn-glycerol 3-phosphate O-acyltransferase (n-C18:1) (EC 2.3.1.51), encoded by 3084.
- ATP + 1,2-Diacyl-sn-glycerol dioctadec-11-enoyl ⇌ ADP + 1,2-dioctadec-11-enoyl-sn-glycerol 3-phosphate in the cytosol. diacylglycerol kinase (n-C18:1) (EC 2.7.1.107), encoded by 2042 or 292.
- CTP + 1,2-dioctadec-11-enoyl-sn-glycerol 3-phosphate → PPi + H+ + CDP-1,2-dioctadec-11-enoylglycerol in the cytosol. CDP-diacylglycerol synthetase (n-C18:1) (EC 2.7.7.41), encoded by 983.
- L-Serine + CDP-1,2-dioctadec-11-enoylglycerol → CMP + 2 H+ + phosphatidylserine dioctadec-11-enoyl in the cytosol. Phosphatidylserine syntase (n-C18:1) (EC 2.7.8.8), encoded by 2578.
- 2 H+ + phosphatidylserine dioctadec-11-enoyl → CO2 + phosphatidylethanolamine dioctadec-11-enoyl in the cytosol. Phosphatidylserine decarboxylase (n-C18:1) (EC 4.1.1.65), encoded by 480.
- Glycerol-3-phosphate + CDP-1,2-ditetradec-7-enoylglycerol ⇌ CMP + Phosphatidylglycerophosphate ditetradec-7-enoyl in the cytosol. Phosphatidylglycerol synthase (n-C14:1) (EC 2.7.8.5), encoded by 2069.
- H2O + Phosphatidylglycerophosphate ditetradec-7-enoyl → Phosphate + H+ + Phosphatidylglycerol ditetradec-7-enoyl in the cytosol. phosphatidylglycerol phosphate phosphatase (n-C14:1) (EC 3.1.3.27), encoded by 2604.
- H2O + 2-tetradecanoyl-sn-glycerol 3-phosphate ⇌ 2 H+ + Glycerol-3-phosphate + Myristic acid in the cytosol. Lysophospholipase L2 (2-acylglycerophosphotidate, n-C14:0) (EC 3.1.1.5), encoded by 465 or 1262 or 2939.
- H2O + Glycerophosphoserine ⇌ L-Serine + H+ + Glycerol-3-phosphate in the cytosol. Glycerophosphodiester phosphodiesterase (Glycerophosphoserine) (EC 3.1.4.46), encoded by 478.
- L-Serine + CDP-1,2-diisohexadecanoylglycerol → CMP + 2 H+ + Diisohexadecanoylphosphatidylserine in the cytosol. isohexadecanoyl-CDPdiacylglycerol-serine O-phosphatidyltransferase (EC 2.7.8.8), encoded by 2578.
- 2 H+ + Diisohexadecanoylphosphatidylserine → CO2 + Diisohexadecanoylphosphatidylethanolamine in the cytosol. isohexadecanoyl-phosphatidylserine decarboxylase (EC 4.1.1.65), encoded by 480.
- L-Serine + CDP-1,2-diisotetradecanoylglycerol → CMP + 2 H+ + Diisotetradecanoylphosphatidylserine in the cytosol. isotetradecanoyl-CDPdiacylglycerol-serine O-phosphatidyltransferase (EC 2.7.8.8), encoded by 2578.
- 2 H+ + Diisotetradecanoylphosphatidylserine → CO2 + Diisotetradecanoylphosphatidylethanolamine in the cytosol. isotetradecanoyl-phosphatidylserine decarboxylase (EC 4.1.1.65), encoded by 480.
- L-Serine + CDP-1,2-dihexadec-9-enoylglycerol → CMP + 2 H+ + phosphatidylserine dihexadec-9-enoyl in the cytosol. Phosphatidylserine syntase (n-C16:1) (EC 2.7.8.8), encoded by 2578.
- 2 H+ + phosphatidylserine dihexadec-9-enoyl → CO2 + phosphatidylethanolamine dihexadec-9enoyl in the cytosol. Phosphatidylserine decarboxylase (n-C16:1) (EC 4.1.1.65), encoded by 480.
- L-Serine + CDP-1,2-dianteisopentadecanoylglycerol → CMP + 2 H+ + Dianteisopentadecanoylphosphatidylserine in the cytosol. anteisopentadecanoyl-CDPdiacylglycerol-serine O-phosphatidyltransferase (EC 2.7.8.8), encoded by 2578.
- 2 H+ + Dianteisopentadecanoylphosphatidylserine → CO2 + Dianteisopentadecanoylphosphatidylethanolamine in the cytosol. anteisopentadecanoyl-phosphatidylserine decarboxylase (EC 4.1.1.65), encoded by 480.
- L-Serine + CDP-1,2-dianteisoheptadecanoylglycerol → CMP + 2 H+ + Dianteisoheptadecanoylphosphatidylserine in the cytosol. anteisoheptadecanoyl-CDPdiacylglycerol-serine O-phosphatidyltransferase (EC 2.7.8.8), encoded by 2578.
- 2 H+ + Dianteisoheptadecanoylphosphatidylserine → CO2 + Dianteisoheptadecanoylphosphatidylethanolamine in the cytosol. anteisoheptadecanoyl-phosphatidylserine decarboxylase (EC 4.1.1.65), encoded by 480.
- L-Serine + CDP-1,2-dioctadecanoylglycerol → CMP + 2 H+ + phosphatidylserine dioctadecanoyl in the cytosol. Phosphatidylserine syntase (n-C18:0) (EC 2.7.8.8), encoded by 2578.
- 2 H+ + phosphatidylserine dioctadecanoyl → CO2 + phosphatidylethanolamine dioctadecanoyl in the cytosol. Phosphatidylserine decarboxylase (n-C18:0) (EC 4.1.1.65), encoded by 480.
- L-Serine + CDP-1,2-didodecanoylglycerol → CMP + 2 H+ + phosphatidylserine didodecanoyl in the cytosol. Phosphatidylserine syntase (n-C12:0) (EC 2.7.8.8), encoded by 2578.
- 2 H+ + phosphatidylserine didodecanoyl → CO2 + phosphatidylethanolamine didodecanoyl in the cytosol. Phosphatidylserine decarboxylase (n-C12:0) (EC 4.1.1.65), encoded by 480.
- L-Serine + CDP-1,2-diisopentadecanoylglycerol → CMP + 2 H+ + Diisopentadecanoylphosphatidylserine in the cytosol. isopentadecanoyl-CDPdiacylglycerol-serine O-phosphatidyltransferase (EC 2.7.8.8), encoded by 2578.
- 2 H+ + Diisopentadecanoylphosphatidylserine → CO2 + Diisopentadecanoylphosphatidylethanolamine in the cytosol. isopentadecanoyl-phosphatidylserine decarboxylase (EC 4.1.1.65), encoded by 480.
- L-Serine + CDP-1,2-diisoheptadecanoylglycerol → CMP + 2 H+ + Diisoheptadecanoylphosphatidylserine in the cytosol. isoheptadecanoyl-CDPdiacylglycerol-serine O-phosphatidyltransferase (EC 2.7.8.8), encoded by 2578.
- 2 H+ + Diisoheptadecanoylphosphatidylserine → CO2 + Diisoheptadecanoylphosphatidylethanolamine in the cytosol. isoheptadecanoyl-phosphatidylserine decarboxylase (EC 4.1.1.65), encoded by 480.
- L-Serine + CDP-1,2-ditetradec-7-enoylglycerol → CMP + 2 H+ + phosphatidylserine ditetradec-7-enoyl in the cytosol. Phosphatidylserine syntase (n-C14:1) (EC 2.7.8.8), encoded by 2578.
- 2 H+ + phosphatidylserine ditetradec-7-enoyl → CO2 + phosphatidylethanolamine ditetradec-7-enoyl in the cytosol. Phosphatidylserine decarboxylase (n-C14:1) (EC 4.1.1.65), encoded by 480.
- L-Serine + CDP-1,2-dihexadecanoylglycerol → CMP + 2 H+ + phosphatidylserine dihexadecanoyl in the cytosol. Phosphatidylserine syntase (n-C16:0) (EC 2.7.8.8), encoded by 2578.
- 2 H+ + phosphatidylserine dihexadecanoyl → CO2 + phosphatidylethanolamine dihexadecanoyl in the cytosol. Phosphatidylserine decarboxylase (n-C16:0) (EC 4.1.1.65), encoded by 480.
- 0.388589 L-Glutamate + 0.904338 Glycine + 0.759012 L-Alanine + 0.506271 L-Lysine + 0.356206 L-Aspartate + 0.437557 L-Arginine + 0.388589 L-Glutamine + 0.318295 L-Serine + 0.226677 L-Methionine + 0.0837204 L-Tryptophan + 0.274066 L-Phenylalanine + 0.21404 L-Tyrosine + 0.135058 L-Cysteine + 0.665814 L-Leucine + 0.140587 L-Histidine + 0.326983 L-Proline + 0.356206 L-Asparagine + 0.624744 L-Valine + 0.374372 L-Threonine + 0.428869 L-Isoleucine ⇌ Protein + 7.91 H2O in the cytosol. Protein synthesis (B. subtilis), encoded by (2689 and 1182 and 2406 and 5 and 3696 and 2415 and 3614 and 369 and 561 and 3474 and 3476 and 978 and 716 and 3479 and 1541 and 1538 and 3471 and 793 and 1289 and 373 and 1660 and 1540 and 370 and 365 and 792 and 366 and 3090 and 3045 and 1159 and 3482 and 4011 and 3695 and 424 and 368 and 3480 and 2652 and 3473 and 1271 and 367 and 1780 and 51 and 1100 and 372 and 18 and 2655 and 375 and 1268 and 3615 and 3477 and 6 and 1327 and 3478 and 3697 and 3609 and 1572 and 1702 and 3475 and 3467 and 3469 and 1354 and 3546 and 50 and 3610 and 1571 and 3470 and 371 and 2091 and 374 and 560 and 3481) or 994 or 1445 or 3616 or 3613.
- Glycerol-3-phosphate + fa12coa → CoA + 1-anteisoheptadecanoyl-sn-glycerol 3-phosphate in the cytosol. anteisoheptadecanoyl-glycerol-3-phosphate O-acyltransferase (EC 2.3.1.15), encoded by 3918.
- H+ + Glycerol-3-phosphate + Palmitoyl-CoA → CoA + 1-hexadecanoyl-sn-glycerol 3-phosphate in the cytosol. glycerol-3-phosphate: acyl-coa acyltransferase (16:0) (EC 2.3.1.15), encoded by 3918.
- Glycerol-3-phosphate + CDP-1,2-dianteisoheptadecanoylglycerol ⇌ CMP + Dianteisoheptadecanoylphosphatidylglycerophosphate in the cytosol. anteisoheptadecanoyl-CDPdiacylglycerol:sn-glycerol-3-phosphate 3-phosphatidyltransferase (EC 2.7.8.5), encoded by 2069.
- H2O + Dianteisoheptadecanoylphosphatidylglycerophosphate → Phosphate + H+ + Dianteisoheptadecanoylphosphatidylglycerol in the cytosol. anteisoheptadecanoyl-Phosphatidylglycerophosphate phosphohydrolase (EC 3.1.3.27), encoded by 2604.
- Glycerol-3-phosphate + CDP-1,2-diisoheptadecanoylglycerol ⇌ CMP + Diisoheptadecanoylphosphatidylglycerophosphate in the cytosol. isoheptadecanoyl-CDPdiacylglycerol:sn-glycerol-3-phosphate 3-phosphatidyltransferase (EC 2.7.8.5), encoded by 2069.
- H2O + Diisoheptadecanoylphosphatidylglycerophosphate → Phosphate + H+ + Diisoheptadecanoylphosphatidylglycerol in the cytosol. isoheptadecanoyl-Phosphatidylglycerophosphate phosphohydrolase (EC 3.1.3.27), encoded by 2604.
- 2 H+ + Glycerol-3-phosphate + Palmitoyl-ACP → ACP + 1-hexadecanoyl-sn-glycerol 3-phosphate in the cytosol. glycerol-3-phosphate acyltransferase (C16:0) (EC 2.3.1.15), encoded by 3918 or 1665.
- H2O + 1-hexadec-9-enoyl-sn-glycerol 3-phosphate ⇌ 2 H+ + Glycerol-3-phosphate + hexadecenoate in the cytosol. Lysophospholipase L1 (2-acylglycerophosphotidate, n-C16:1) (periplasm) (EC 3.1.1.5), encoded by 465 or 1262 or 2939.
- Glycerol-3-phosphate + CDP-1,2-diisotetradecanoylglycerol ⇌ CMP + Diisotetradecanoylphosphatidylglycerophosphate in the cytosol. isotetradecanoyl-CDPdiacylglycerol:sn-glycerol-3-phosphate 3-phosphatidyltransferase (EC 2.7.8.5), encoded by 2069.
- H2O + Diisotetradecanoylphosphatidylglycerophosphate → Phosphate + H+ + Diisotetradecanoylphosphatidylglycerol in the cytosol. isotetradecanoyl-Phosphatidylglycerophosphate phosphohydrolase (EC 3.1.3.27), encoded by 2604.
- Glycerol-3-phosphate + CDP-1,2-didodecanoylglycerol ⇌ CMP + Phosphatidylglycerophosphate didodecanoyl in the cytosol. Phosphatidylglycerol synthase (n-C12:0) (EC 2.7.8.5), encoded by 2069.
- H2O + Phosphatidylglycerophosphate didodecanoyl → Phosphate + H+ + Phosphatidylglycerol didodecanoyl in the cytosol. phosphatidylglycerol phosphate phosphatase (n-C14:0) (EC 3.1.3.27), encoded by 2604.
- Glycerol-3-phosphate + CDP-1,2-dihexadec-9-enoylglycerol ⇌ CMP + Phosphatidylglycerophosphate dihexadec-9-enoyl in the cytosol. Phosphatidylglycerol synthase (n-C16:1) (EC 2.7.8.5), encoded by 2069.
- H2O + Phosphatidylglycerophosphate dihexadec-9-enoyl → Phosphate + H+ + Phosphatidylglycerol dihexadec-9-enoyl in the cytosol. phosphatidylglycerol phosphate phosphatase (n-C16:1) (EC 3.1.3.27), encoded by 2604.
- H2O + 1-Acyl-sn-glycero-3-phosphoglycerol hexadec-9-enoyl ⇌ H+ + Glycerophosphoglycerol + hexadecenoate in the cytosol. Lysophospholipase L1 (2-acylglycerophosphoglycerol, n-C16:1) (periplasm) (EC 3.1.1.5), encoded by 465 or 1262 or 2939.
- H2O + Glycerophosphoglycerol → H+ + Glycerol-3-phosphate + Glycerol in the cytosol. Glycerophosphodiester phosphodiesterase (Glycerophosphoglycerol) (EC 3.1.4.46), encoded by 478.
- H2O + 2-Acyl-sn-glycero-3-phosphoglycerol dodecanoyl ⇌ H+ + ddca + Glycerophosphoglycerol in the cytosol. Lysophospholipase L2 (2-acylglycerophosphoglycerol, n-C12:0) (EC 3.1.1.5), encoded by 465 or 1262 or 2939.
- H2O + 1-Acyl-sn-glycero-3-phosphoethanolamine dodecanoyl ⇌ H+ + Glycerophosphoethanolamine + ddca in the cytosol. Lysophospholipase L1 (2-acylglycerophosphoethanolamine, n-C12:0) (periplasm) (EC 3.1.1.5), encoded by 465 or 1262 or 2939.
- H2O + 2-Acyl-sn-glycero-3-phosphoethanolamine octadec-11-enoyl ⇌ H+ + Glycerophosphoethanolamine + octadecenoate in the cytosol. Lysophospholipase L2 (2-acylglycerophosphoethanolamine, n-C18:1) (EC 3.1.1.5), encoded by 465 or 1262 or 2939.
- H2O + 2-Acyl-sn-glycero-3-phosphoethanolamine (n-C18:0) ⇌ H+ + Glycerophosphoethanolamine + ocdca in the cytosol. Lysophospholipase L2 (2-acylglycerophosphoethanolamine, n-C18:0) (EC 3.1.1.5), encoded by 465 or 1262 or 2939.
- H2O + 1-Acyl-sn-glycero-3-phosphoethanolamine tetradecanoyl ⇌ H+ + Glycerophosphoethanolamine + Myristic acid in the cytosol. Lysophospholipase L1 (2-acylglycerophosphoethanolamine, n-C14:0) (periplasm) (EC 3.1.1.5), encoded by 465 or 1262 or 2939.
- H2O + 1-Acyl-sn-glycero-3-phosphoethanolamine hexadecanoyl ⇌ H+ + Palmitate + Glycerophosphoethanolamine in the cytosol. Lysophospholipase L1 (2-acylglycerophosphoethanolamine, n-C16:0) (periplasm) (EC 3.1.1.5), encoded by 465 or 1262 or 2939.
- H2O + 1-Acyl-sn-glycero-3-phosphoglycerol hexadecanoyl ⇌ H+ + Palmitate + Glycerophosphoglycerol in the cytosol. Lysophospholipase L1 (2-acylglycerophosphoglycerol, n-C16:0) (periplasm) (EC 3.1.1.5), encoded by 465 or 1262 or 2939.
- H2O + 1-Acyl-sn-glycero-3-phosphoglycerol octadecanoyl ⇌ H+ + ocdca + Glycerophosphoglycerol in the cytosol. Lysophospholipase L1 (2-acylglycerophosphoglycerol, n-C18:0) (periplasm) (EC 3.1.1.5), encoded by 465 or 1262 or 2939.
- H2O + 1,2-dioctadecanoyl-sn-glycerol 3-phosphate ⇌ H+ + ocdca + 2-octadecanoyl-sn-glycerol 3-phosphate in the cytosol. Phospholipase A1 (phosphatidate, n-C18:0) (periplasm) (EC 3.1.1.32), encoded by 2676.
- H2O + 2-Acyl-sn-glycero-3-phosphoglycerol octadecanoyl ⇌ H+ + ocdca + Glycerophosphoglycerol in the cytosol. Lysophospholipase L2 (2-acylglycerophosphoglycerol, n-C18:0) (EC 3.1.1.5), encoded by 465 or 1262 or 2939.
- H2O + 1-Acyl-sn-glycero-3-phosphoglycerol tetradec-7-enoyl ⇌ H+ + Glycerophosphoglycerol + tetradecenoate in the cytosol. Lysophospholipase L1 (2-acylglycerophosphoglycerol, n-C14:1) (periplasm) (EC 3.1.1.5), encoded by 465 or 1262 or 2939.
- H2O + 2-Acyl-sn-glycero-3-phosphoglycerol tetradecanoyl ⇌ H+ + Glycerophosphoglycerol + Myristic acid in the cytosol. Lysophospholipase L2 (2-acylglycerophosphoglycerol, n-C14:0) (EC 3.1.1.5), encoded by 465 or 1262 or 2939.
- H2O + 2-Acyl-sn-glycero-3-phosphoglycerol octadec-11-enoyl ⇌ H+ + Glycerophosphoglycerol + octadecenoate in the cytosol. Lysophospholipase L2 (2-acylglycerophosphoglycerol, n-C18:1) (EC 3.1.1.5), encoded by 465 or 1262 or 2939.
- H2O + 1-Acyl-sn-glycero-3-phosphoglycerol dodecanoyl ⇌ H+ + ddca + Glycerophosphoglycerol in the cytosol. Lysophospholipase L1 (2-acylglycerophosphoglycerol, n-C12:0) (periplasm) (EC 3.1.1.5), encoded by 465 or 1262 or 2939.
- H2O + 1-Acyl-sn-glycero-3-phosphoglycerol tetradecanoyl ⇌ H+ + Glycerophosphoglycerol + Myristic acid in the cytosol. Lysophospholipase L1 (2-acylglycerophosphoglycerol, n-C14:0) (periplasm) (EC 3.1.1.5), encoded by 465 or 1262 or 2939.
- H2O + 1-Acyl-sn-glycero-3-phosphoglycerol octadec-11-enoyl ⇌ H+ + Glycerophosphoglycerol + octadecenoate in the cytosol. Lysophospholipase L1 (2-acylglycerophosphoglycerol, n-C18:1) (periplasm) (EC 3.1.1.5), encoded by 465 or 1262 or 2939.
- H2O + 2-Acyl-sn-glycero-3-phosphoglycerol hexadec-9-enoyl ⇌ H+ + Glycerophosphoglycerol + hexadecenoate in the cytosol. Lysophospholipase L2 (2-acylglycerophosphoglycerol, n-C16:1) (EC 3.1.1.5), encoded by 465 or 1262 or 2939.
- ATP + CoA + hexadecenoate → PPi + AMP + Hexadecenoyl-CoA in the cytosol. fatty-acid--CoA ligase (hexadecenoate), peroxisomal, encoded by 2502 or 3251 or 2279 or 2454 or 744 or 2455 or 781.
- H2O + 2-Acyl-sn-glycero-3-phosphoethanolamine hexadec-9-enoyl ⇌ H+ + Glycerophosphoethanolamine + hexadecenoate in the cytosol. Lysophospholipase L2 (2-acylglycerophosphoethanolamine, n-C16:1) (EC 3.1.1.5), encoded by 465 or 1262 or 2939.
- H2O + 1-Acyl-sn-glycero-3-phosphoethanolamine tetradec-7-enoyl ⇌ H+ + Glycerophosphoethanolamine + tetradecenoate in the cytosol. Lysophospholipase L1 (2-acylglycerophosphoethanolamine, n-C14:1) (periplasm) (EC 3.1.1.5), encoded by 465 or 1262 or 2939.
- ATP + CoA + octadecenoate → PPi + AMP + Octadecenoyl-CoA in the cytosol. fatty-acid--CoA ligase (octadecenoate), encoded by 2502 or 3251 or 2279 or 2454 or 744 or 2455 or 781.
- H2O + gly-asp-L ⇌ Glycine + L-Aspartate in the cytosol. aminopeptidase (EC 3.4.13.18), encoded by 1614 or 1614 or 3567 or 2371 or 1948 or 977 or 3092 or 3178.
- H2O + Gly-Phe ⇌ Glycine + L-Phenylalanine in the cytosol. Gly-Phe aminopeptidase (EC 3.4.11.2), encoded by 1614 or 1614 or 3567 or 2371 or 1948 or 977 or 3092 or 3178.
- H2O + L-alanylglycine ⇌ Glycine + L-Alanine in the cytosol. aminopeptidase (EC 3.4.13.18), encoded by 1614 or 1614 or 3567 or 2371 or 1948 or 977 or 3092 or 3178.
- H2O + Gly-Tyr ⇌ Glycine + L-Tyrosine in the cytosol. Gly-Try aminopeptidase (EC 3.4.11.2), encoded by 1614 or 1614 or 3567 or 2371 or 1948 or 977 or 3092 or 3178.
- H2O + Gly-Gln ⇌ Glycine + L-Glutamine in the cytosol. aminopeptidase (EC 3.4.13.18), encoded by 1614 or 1614 or 3567 or 2371 or 1948 or 977 or 3092 or 3178.
- H2O + Gly-Cys ⇌ Glycine + L-Cysteine in the cytosol. Gly-Cys aminopeptidase (EC 3.4.11.2), encoded by 1614 or 1614 or 3567 or 2371 or 1948 or 977 or 3092 or 3178.
- H2O + gly-glu-L ⇌ L-Glutamate + Glycine in the cytosol. methionyl aminopeptidase, encoded by 1614 or 1614 or 3567 or 2371 or 1948 or 977 or 3092 or 3178.